One subsystem of EMBL GEMs Campylobacter concisus ATCC 33237, a genome-scale metabolic model of Campylobacter concisus ATCC 33237: 17 reactions and 16 genes.
The model file names no subsystems; reactions are grouped by the subsystem or pathway that their identifiers have in BiGG, VMH, KEGG or MetaCyc, so a group may be only a fragment of its pathway.

1. Adenylosuccinate synthase, EC 6.3.4.4
   L-Aspartate + GTP + IMP => N6-(1,2-Dicarboxyethyl)-AMP + GDP + 2 H+ + Phosphate  (cytosol)
   Genes: CCON33237_RS01700

2. Adenylsuccinate lyase, EC 4.3.2.2
   N6-(1,2-Dicarboxyethyl)-AMP <=> AMP + Fumarate  (cytosol)
   Genes: purB

3. Adenylosuccinate lyase, EC 4.3.2.2
   (S)-2-[5-Amino-1-(5-phospho-D-ribosyl)imidazole-4-carboxamido]succinate <=> 5-Amino-1-(5-Phospho-D-ribosyl)imidazole-4-carboxamide + Fumarate  (cytosol)
   Genes: purB

4. Phosphoribosylaminoimidazolecarboxamide formyltransferase, EC 2.1.2.3
   10-Formyltetrahydrofolate + 5-Amino-1-(5-Phospho-D-ribosyl)imidazole-4-carboxamide <=> 5-Formamido-1-(5-phospho-D-ribosyl)imidazole-4-carboxamide + 5,6,7,8-Tetrahydrofolate  (cytosol)
   Genes: purH

5. IMP cyclohydrolase, EC 3.5.4.10
   H2O + IMP <=> 5-Formamido-1-(5-phospho-D-ribosyl)imidazole-4-carboxamide  (cytosol)
   Genes: purH

6. Phosphoribosylglycinamide formyltransferase, EC 2.1.2.2
   10-Formyltetrahydrofolate + N1-(5-Phospho-D-ribosyl)glycinamide <=> N2-Formyl-N1-(5-phospho-D-ribosyl)glycinamide + H+ + 5,6,7,8-Tetrahydrofolate  (cytosol)
   Genes: purN

7. Phosphoribosylformylglycinamidine synthase, EC 6.3.5.3
   ATP + N2-Formyl-N1-(5-phospho-D-ribosyl)glycinamide + L-Glutamine + H2O => ADP + 2-(Formamido)-N1-(5-phospho-D-ribosyl)acetamidine + L-Glutamate + H+ + Phosphate  (cytosol)
   Genes: purL or purQ

8. Phosphoribosylaminoimidazole synthase, EC 6.3.3.1
   ATP + 2-(Formamido)-N1-(5-phospho-D-ribosyl)acetamidine => ADP + 5-amino-1-(5-phospho-D-ribosyl)imidazole + 2 H+ + Phosphate  (cytosol)
   Genes: purM or purD

9. Aspartate carbamoyltransferase, EC 2.1.3.2
   L-Aspartate + Carbamoyl phosphate => N-Carbamoyl-L-aspartate + H+ + Phosphate  (cytosol)
   Genes: CCON33237_RS06560

10. Dihydroorotase, EC 3.5.2.3
   (S)-Dihydroorotate + H2O <=> N-Carbamoyl-L-aspartate + H+  (cytosol)
   Genes: CCON33237_RS06555

11. IMP dehydrogenase, EC 1.1.1.205
   H2O + IMP + NAD+ => H+ + NADH + Xanthosine 5'-phosphate  (cytosol)
   Genes: guaB

12. GMP synthase, EC 6.3.5.2
   ATP + L-Glutamine + H2O + Xanthosine 5'-phosphate => AMP + L-Glutamate + GMP + 2 H+ + Diphosphate  (cytosol)
   Genes: guaA

13. Orotidine-5'-phosphate decarboxylase, EC 4.1.1.23
   H+ + Orotidine 5'-phosphate => CO2 + UMP  (cytosol)
   Genes: pyrF

14. Orotate phosphoribosyltransferase, EC 2.4.2.10
   Orotidine 5'-phosphate + Diphosphate <=> Orotate + 5-Phospho-alpha-D-ribose 1-diphosphate  (cytosol)
   Genes: pyrE

15. Glutamine phosphoribosyldiphosphate amidotransferase, EC 2.4.2.14
   L-Glutamine + H2O + 5-Phospho-alpha-D-ribose 1-diphosphate => L-Glutamate + Diphosphate + 5-Phospho-beta-D-ribosylamine  (cytosol)
   Genes: purF

16. Phosphoribosylglycinamide synthase, EC 6.3.4.13
   ATP + Glycine + 5-Phospho-beta-D-ribosylamine <=> ADP + N1-(5-Phospho-D-ribosyl)glycinamide + H+ + Phosphate  (cytosol)
   Genes: purD

17. Phosphoribosylaminoimidazolesuccinocarboxamide synthase, EC 6.3.2.6
   5-amino-1-(5-phospho-D-ribosyl)imidazole-4-carboxylate + L-Aspartate + ATP => (S)-2-[5-Amino-1-(5-phospho-D-ribosyl)imidazole-4-carboxamido]succinate + ADP + H+ + Phosphate  (cytosol)
   Genes: purC

Genes: purB, CCON33237_RS01700, purH, CCON33237_RS06560, CCON33237_RS06555, purN, purF, guaA, guaB, pyrF, pyrE, purD, purM, purC, purL, purQ

Subsystem: Purine and Pyrimidine Biosynthesis